Phaseolus_vulgaris_SEED_model (dengxiao01/model_contorl): long-chain fatty acid activation
Organism: Phaseolus vulgaris
9 reactions and 10 genes.
The model file names no subsystems; reactions are grouped by the subsystem or pathway that their identifiers have in BiGG, VMH, KEGG or MetaCyc, so a group may be only a fragment of its pathway.

1. acyl coenzyme A ligase d0 (rxn05736_d0), EC 6.2.1.3
   ATP + CoA + Myristic acid -> PPi + AMP + H+ + Myristoyl-CoA  (stroma_0)
   Genes: Phvul.002G164000.1 or Phvul.006G005500.1 or Phvul.003G010600.1 or Phvul.006G005400.1 or Phvul.007G054900.1 or Phvul.007G212500.1 or Phvul.002G297800.1 or Phvul.008G163100.1 or Phvul.009G124800.1 or Phvul.011G049400.1

2. acyl coenzyme A ligase r0 (rxn05736_r0), EC 6.2.1.3
   ATP + CoA + Myristic acid -> PPi + AMP + H+ + Myristoyl-CoA  (endoplasmic_Reticulum_0)
   Genes: Phvul.002G164000.1 or Phvul.006G005500.1 or Phvul.003G010600.1 or Phvul.006G005400.1 or Phvul.007G054900.1 or Phvul.007G212500.1 or Phvul.002G297800.1 or Phvul.008G163100.1 or Phvul.009G124800.1 or Phvul.011G049400.1

3. acyl coenzyme A ligase x0 (rxn05736_x0), EC 6.2.1.3
   ATP + CoA + Myristic acid -> PPi + AMP + H+ + Myristoyl-CoA  (peroxisome_0)
   Genes: Phvul.002G164000.1 or Phvul.006G005500.1 or Phvul.003G010600.1 or Phvul.006G005400.1 or Phvul.007G054900.1 or Phvul.007G212500.1 or Phvul.002G297800.1 or Phvul.008G163100.1 or Phvul.009G124800.1 or Phvul.011G049400.1

4. acyl coenzyme A ligase d0 (rxn09449_d0), EC 6.2.1.3
   ATP + CoA + ocdca -> PPi + AMP + H+ + strcoa  (stroma_0)
   Genes: Phvul.002G164000.1 or Phvul.006G005500.1 or Phvul.003G010600.1 or Phvul.006G005400.1 or Phvul.007G054900.1 or Phvul.007G212500.1 or Phvul.002G297800.1 or Phvul.008G163100.1 or Phvul.009G124800.1 or Phvul.011G049400.1

5. acyl coenzyme A ligase r0 (rxn09449_r0), EC 6.2.1.3
   ATP + CoA + ocdca -> PPi + AMP + H+ + strcoa  (endoplasmic_Reticulum_0)
   Genes: Phvul.002G164000.1 or Phvul.006G005500.1 or Phvul.003G010600.1 or Phvul.006G005400.1 or Phvul.007G054900.1 or Phvul.007G212500.1 or Phvul.002G297800.1 or Phvul.008G163100.1 or Phvul.009G124800.1 or Phvul.011G049400.1

6. acyl coenzyme A ligase x0 (rxn09449_x0), EC 6.2.1.3
   ATP + CoA + ocdca -> PPi + AMP + H+ + strcoa  (peroxisome_0)
   Genes: Phvul.002G164000.1 or Phvul.006G005500.1 or Phvul.003G010600.1 or Phvul.006G005400.1 or Phvul.007G054900.1 or Phvul.007G212500.1 or Phvul.002G297800.1 or Phvul.008G163100.1 or Phvul.009G124800.1 or Phvul.011G049400.1

7. acyl coenzyme A ligase d0 (rxn37324_d0), EC 6.2.1.3
   ATP + CoA + Docosanoate -> PPi + AMP + H+ + Behenoyl-CoA  (stroma_0)
   Genes: Phvul.002G164000.1 or Phvul.006G005500.1 or Phvul.003G010600.1 or Phvul.006G005400.1 or Phvul.007G054900.1 or Phvul.007G212500.1 or Phvul.002G297800.1 or Phvul.008G163100.1 or Phvul.009G124800.1 or Phvul.011G049400.1

8. acyl coenzyme A ligase r0 (rxn37324_r0), EC 6.2.1.3
   ATP + CoA + Docosanoate -> PPi + AMP + H+ + Behenoyl-CoA  (endoplasmic_Reticulum_0)
   Genes: Phvul.002G164000.1 or Phvul.006G005500.1 or Phvul.003G010600.1 or Phvul.006G005400.1 or Phvul.007G054900.1 or Phvul.007G212500.1 or Phvul.002G297800.1 or Phvul.008G163100.1 or Phvul.009G124800.1 or Phvul.011G049400.1

9. acyl coenzyme A ligase x0 (rxn37324_x0), EC 6.2.1.3
   ATP + CoA + Docosanoate -> PPi + AMP + H+ + Behenoyl-CoA  (peroxisome_0)
   Genes: Phvul.002G164000.1 or Phvul.006G005500.1 or Phvul.003G010600.1 or Phvul.006G005400.1 or Phvul.007G054900.1 or Phvul.007G212500.1 or Phvul.002G297800.1 or Phvul.008G163100.1 or Phvul.009G124800.1 or Phvul.011G049400.1